2-Oxocarboxylic acid metabolism - Neomonachus schauinslandi (Hawaiian monk seal)
KEGG pathway nsu01210
Organism: Neomonachus schauinslandi (Hawaiian monk seal) (Eukaryotes > Animals > Mammals > Carnivora)
Genes are placed on KEGG's reference pathway by orthology. The organism may not use every step.
Class: Pathway map

2-Oxocarboxylic acids, also called 2-oxo acids and alpha-keto acids, are the most elementary set of metabolites that includes pyruvate (2-oxopropanoate), 2-oxobutanoate, oxaloacetate (2-oxosuccinate) and 2-oxoglutarate. This diagram illustrates the architecture of chain extension and modification reaction modules for 2-oxocarboxylic acids. The chain extension module RM001 is a tricarboxylic pathway where acetyl-CoA derived carbon is used to extend the chain length by one. The chain modification modules RM002 (including RM032) and RM033, together with a reductive amination step (RC00006 or RC00036), generate basic and branched-chain amino acids, respectively. The modification module RM030 is used in the biosynthesis of glucosinolates, a class of plant secondary metabolites, for conversion to oxime followed by addition of thio-glucose moiety. Furthermore, the chain extension from 2-oxoadipate to 2-oxosuberate is followed by coenzyme B biosynthesis in methonogenic archaea.

## Citrate cycle, first carbon oxidation, oxaloacetate => 2-oxoglutarate (module M00010, complete in this genome)
(1) Oxaloacetate + Acetyl-CoA => Citrate. Citrate + CoA <=> Acetyl-CoA + H2O + Oxaloacetate (R00351, EC 2.3.3.1). Catalysed by citrate synthase: CS (110577762).
(2) Citrate => Isocitrate. Citrate <=> cis-Aconitate + H2O (R01325, EC 4.2.1.3). Catalysed by aconitate hydratase: ACO2 (110577951), ACO1 (110581426). Then: Isocitrate <=> cis-Aconitate + H2O (R01900, EC 4.2.1.3). Catalysed by aconitate hydratase: ACO2, ACO1. Alternatively: Citrate <=> Isocitrate (R01324, EC 4.2.1.3). Catalysed by aconitate hydratase: ACO2, ACO1.
(3) Isocitrate => 2-Oxoglutarate. Isocitrate + NADP+ <=> Oxalosuccinate + NADPH + H+ (R01899, EC 1.1.1.42). Catalysed by isocitrate dehydrogenase: IDH2 (110572297), IDH1 (110592189). Then: Oxalosuccinate <=> 2-Oxoglutarate + CO2 (R00268, EC 1.1.1.42). Catalysed by isocitrate dehydrogenase: IDH2, IDH1. Alternatively: Isocitrate + NADP+ <=> 2-Oxoglutarate + CO2 + NADPH + H+ (R00267, EC 1.1.1.42). Catalysed by isocitrate dehydrogenase: IDH2, IDH1. Alternatively: Isocitrate + NAD+ <=> 2-Oxoglutarate + CO2 + NADH + H+ (R00709, EC 1.1.1.41). Catalysed by isocitrate dehydrogenase (NAD+): IDH3A (110572345), 110576401, IDH3G (110578419), IDH3B (110579476).

## Further reactions
  3-Methyl-2-oxobutanoic acid <=> L-Valine. L-Valine + 2-Oxoglutarate <=> 3-Methyl-2-oxobutanoic acid + L-Glutamate (R01214, EC 2.6.1.42). Catalysed by branched-chain amino acid aminotransferase: BCAT2 (110572847), BCAT1 (110580974).
  (S)-3-Methyl-2-oxopentanoic acid <=> L-Isoleucine. L-Isoleucine + 2-Oxoglutarate <=> (S)-3-Methyl-2-oxopentanoic acid + L-Glutamate (R02199, EC 2.6.1.42). Catalysed by branched-chain amino acid aminotransferase: BCAT2, BCAT1.
  L-Glutamate => N-Acetyl-L-glutamate. Acetyl-CoA + L-Glutamate <=> CoA + N-Acetyl-L-glutamate (R00259, EC 2.3.1.1). Catalysed by N-acetylglutamate synthase: NAGS (110573297).
  N-Acetylornithine => L-Ornithine. N-Acetylornithine + H2O <=> Acetate + L-Ornithine (R00669, EC 3.5.1.14). Catalysed by aminoacylase: 110584947.
  2-Oxoglutarate <=> L-Glutamate. L-Alanine + 2-Oxoglutarate <=> Pyruvate + L-Glutamate (R00258, EC 2.6.1.2). Catalysed by alanine transaminase: GPT (110579008), GPT2 (110594296).
  Links 2-Oxoglutarate + L-Phenylalanine and L-Glutamate + Phenylpyruvate. L-Phenylalanine + 2-Oxoglutarate <=> Phenylpyruvate + L-Glutamate (R00694, EC 2.6.1.1). Catalysed by aspartate aminotransferase, cytoplasmic: GOT1L1 (110573081), GOT1 (110589354); aspartate aminotransferase, mitochondrial: GOT2 (110592997).
  Links 2-Oxoglutarate + L-Tyrosine and L-Glutamate + 3-(4-Hydroxyphenyl)pyruvate. L-Tyrosine + 2-Oxoglutarate <=> 3-(4-Hydroxyphenyl)pyruvate + L-Glutamate (R00734, EC 2.6.1.1). Catalysed by aspartate aminotransferase, cytoplasmic: GOT1L1, GOT1; aspartate aminotransferase, mitochondrial: GOT2.
  2-Oxoglutarate => Succinyl-CoA. 2-Oxoglutarate + CoA + NAD+ <=> Succinyl-CoA + CO2 + NADH + H+ (R08549, EC 1.2.1.105). Catalysed by 2-oxoglutarate dehydrogenase E1 component: OGDHL (110589211), OGDH (110592689); dihydrolipoyl dehydrogenase: DLD (110574264); 2-oxoglutarate dehydrogenase E2 component (dihydrolipoamide succinyltransferase): DLST (110571446).
  2-Oxoadipate => Glutaryl-CoA. 2-Oxoadipate + CoA + NAD+ <=> Glutaryl-CoA + CO2 + NADH + H+ (R01933, EC 1.2.1.-). Catalysed by dihydrolipoyl dehydrogenase: DLD; 2-oxoglutarate dehydrogenase E2 component (dihydrolipoamide succinyltransferase): DLST; 2-oxoadipate dehydrogenase E1 component: DHTKD1 (110586473).
  2-Oxoadipate <=> L-2-Aminoadipate. L-2-Aminoadipate + 2-Oxoglutarate <=> 2-Oxoadipate + L-Glutamate (R01939, EC 2.6.1.39). Catalysed by kynurenine/2-aminoadipate aminotransferase: AADAT (110588486).
  Pyruvate => Acetyl-CoA. Pyruvate + CoA + NAD+ <=> Acetyl-CoA + CO2 + NADH + H+ (R00209, EC 1.2.1.104). Catalysed by pyruvate dehydrogenase E1 component subunit alpha: PDHA2 (110572122), PDHA1 (110575058); pyruvate dehydrogenase E1 component subunit beta: PDHB (110584977); dihydrolipoyl dehydrogenase: DLD; pyruvate dehydrogenase E2 component (dihydrolipoyllysine-residue acetyltransferase): DLAT (110586202).
  3-Methyl-2-oxobutanoic acid => 2-Methylpropanoyl-CoA. 3-Methyl-2-oxobutanoic acid + CoA + NAD+ <=> 2-Methylpropanoyl-CoA + CO2 + NADH + H+ (R01210, EC 1.2.1.25). Catalysed by 2-oxoisovalerate dehydrogenase E1 component subunit alpha: BCKDHA (110590246); 2-oxoisovalerate dehydrogenase E1 component subunit beta: BCKDHB (110583115); dihydrolipoyl dehydrogenase: DLD; 2-oxoisovalerate dehydrogenase E2 component (dihydrolipoyl transacylase): DBT (110580347).
  2-Oxobutanoate <=> (S)-2-Aminobutanoate. (S)-2-Aminobutanoate + 2-Oxoglutarate <=> 2-Oxobutanoate + L-Glutamate (R10991, EC 2.6.1.42). Catalysed by branched-chain amino acid aminotransferase: BCAT2, BCAT1.
  2-Oxobutanoate <=> (S)-2-Aminobutanoate. L-Alanine + 2-Oxobutanoate <=> Pyruvate + (S)-2-Aminobutanoate (R10992, EC 2.6.1.44). Catalysed by alanine-glyoxylate transaminase / (R)-3-amino-2-methylpropionate-pyruvate transaminase: AGXT2 (110585991).
  (S)-3-Methyl-2-oxopentanoic acid => (S)-2-Methylbutanoyl-CoA. (S)-3-Methyl-2-oxopentanoic acid + CoA + NAD+ <=> (S)-2-Methylbutanoyl-CoA + CO2 + NADH + H+ (R03171, EC 1.2.1.25). Catalysed by 2-oxoisovalerate dehydrogenase E1 component subunit alpha: BCKDHA; 2-oxoisovalerate dehydrogenase E1 component subunit beta: BCKDHB; dihydrolipoyl dehydrogenase: DLD; 2-oxoisovalerate dehydrogenase E2 component (dihydrolipoyl transacylase): DBT.
  Oxaloacetate <=> L-Aspartate. L-Aspartate + 2-Oxoglutarate <=> Oxaloacetate + L-Glutamate (R00355, EC 2.6.1.1). Catalysed by aspartate aminotransferase, cytoplasmic: GOT1L1, GOT1; aspartate aminotransferase, mitochondrial: GOT2.
  4-Methyl-2-oxopentanoate <=> L-Leucine. L-Leucine + 2-Oxoglutarate <=> 4-Methyl-2-oxopentanoate + L-Glutamate (R01090, EC 2.6.1.42). Catalysed by branched-chain amino acid aminotransferase: BCAT2, BCAT1.
  4-Methyl-2-oxopentanoate => 3-Methylbutanoyl-CoA. 4-Methyl-2-oxopentanoate + CoA + NAD+ <=> 3-Methylbutanoyl-CoA + CO2 + NADH + H+ (R01651, EC 1.2.1.25). Catalysed by 2-oxoisovalerate dehydrogenase E1 component subunit alpha: BCKDHA; 2-oxoisovalerate dehydrogenase E1 component subunit beta: BCKDHB; dihydrolipoyl dehydrogenase: DLD; 2-oxoisovalerate dehydrogenase E2 component (dihydrolipoyl transacylase): DBT.
  L-Alanine <=> Pyruvate. L-Alanine + Glyoxylate <=> Pyruvate + Glycine (R00369, EC 2.6.1.44). Catalysed by alanine-glyoxylate transaminase / (R)-3-amino-2-methylpropionate-pyruvate transaminase: AGXT2; alanine-glyoxylate transaminase / serine-glyoxylate transaminase / serine-pyruvate transaminase: AGXT (110570916).
  Links 2-Oxo-5-methylthiopentanoic acid and Homomethionine. 2-Oxo-5-methylthiopentanoic acid + L-Amino acid <=> Homomethionine + 2-Oxo acid (R08622, EC 2.6.1.-). Catalysed by branched-chain amino acid aminotransferase: BCAT2, BCAT1.
  Links 2-Oxo-6-methylthiohexanoic acid and Dihomomethionine. 2-Oxo-6-methylthiohexanoic acid + L-Amino acid <=> Dihomomethionine + 2-Oxo acid (R08626, EC 2.6.1.-). Catalysed by branched-chain amino acid aminotransferase: BCAT2, BCAT1.

## Modules complete in this genome
  Lysine degradation, lysine => saccharopine => acetoacetyl-CoA (M00032)
  Citrate cycle, first carbon oxidation, oxaloacetate => 2-oxoglutarate (M00010)
  Citrate cycle, second carbon oxidation, 2-oxoglutarate => oxaloacetate (M00011)
  Pyruvate oxidation, pyruvate => acetyl-CoA (M00307)
